phytol degradation in an organism or community that the file does not name
Subsystem of agita_genomic (mishakula-group/Dechloromonas_agitata_GSM), a genome-scale metabolic model of an organism or community that the file does not name. It holds 79 reactions and 7 genes.

reaction | equation | compartment | EC | gene rule | PMID
rxn00873_c0: Butanoate:CoA ligase (AMP-forming) | ATP-c0 + CoA-c0 + Butyrate → PPi-c0 + H+-c0 + AMP-c0 + Butyryl-CoA-c0 | cytosol | 6.2.1.3 | NZ_KI912532_1_2278586_2280244 or NZ_KI912532_1_615450_613840 | -
rxn10019_c0: fatty-acid--CoA ligase (Iso-C16:1) | ATP-c0 + CoA-c0 + Fatty acid (Iso-C16-c0 ⇌ PPi-c0 + H+-c0 + AMP-c0 + Iso-C16:1 CoA | cytosol | 6.2.1.3 | NZ_KI912532_1_2278586_2280244 or NZ_KI912532_1_615450_613840 | -
rxn10020_c0: fatty-acid--CoA ligase (anteiso-C17:1) | ATP-c0 + CoA-c0 + Fatty acid (Anteiso-C17-c0 ⇌ PPi-c0 + H+-c0 + AMP-c0 + Anteiso-C17:1 CoA | cytosol | 6.2.1.3 | NZ_KI912532_1_2278586_2280244 or NZ_KI912532_1_615450_613840 | -
rxn10021_c0: fatty-acid--CoA ligase (Iso-C17:1) | ATP-c0 + CoA-c0 + Fatty acid (Iso-C17-c0 ⇌ PPi-c0 + H+-c0 + AMP-c0 + Iso-C17:1 CoA | cytosol | 6.2.1.3 | NZ_KI912532_1_2278586_2280244 or NZ_KI912532_1_615450_613840 | -
rxn00196_c0: 2,5-dioxopentanoate:NADP+ 5-oxidoreductase | H2O-c0 + NADP-c0 + 2,5-Dioxopentanoate ⇌ 2 H+-c0 + 2-Oxoglutarate-c0 + NADPH-c0 | cytosol | 1.2.1.26 | NZ_KI912532_1_1338042_1336603 or NZ_KI912532_1_1972421_1970919 | -
ALCD2ir: ethanol:NAD+ oxidoreductase | NAD-c0 + Ethanol-c0 ⇌ H+-c0 + NADH-c0 + Acetaldehyde-c0 | cytosol | 1.1.1.1 | NZ_KI912532_1_1578478_1579611 | -
ALDD2x: Acetaldehyde:NAD+ oxidoreductase | H2O-c0 + NAD-c0 + Acetaldehyde-c0 → 2 H+-c0 + NADH-c0 + Acetate-c0 | cytosol | 1.2.1.5 | NZ_KI912532_1_1338042_1336603 or NZ_KI912532_1_1972421_1970919 | -
ALDD22x: 3-aminopropanal:NAD+ oxidoreductase | 2 H+-c0 + NADH-c0 + beta-Alanine-c0 ⇌ H2O-c0 + NAD-c0 + 3-Aminopropanal-c0 | cytosol | 1.2.1.5 | NZ_KI912532_1_1338042_1336603 or NZ_KI912532_1_1972421_1970919 | -
GLYALDDr: D-Glyceraldehyde:NAD+ oxidoreductase | H2O-c0 + NAD-c0 + D-Glyceraldehyde-c0 → 2 H+-c0 + NADH-c0 + Glycerate-c0 | cytosol | 1.2.1.3, 1.1.1.70 | NZ_KI912532_1_1338042_1336603 or NZ_KI912532_1_1972421_1970919 | -
ACOAR7m: hexadecanoyl-CoA:NADP+ trans-2-oxidoreductase | H+-c0 + NADPH-c0 + (2E)-Hexadecenoyl-CoA-c0 → NADP-c0 + Palmitoyl-CoA-c0 | cytosol | 1.3.1.8 | NZ_KI912532_1_786535_787662 | -
4ABUTD: 4-Aminobutyraldehyde:NAD+ oxidoreductase | H2O-c0 + NADP-c0 + 4-Aminobutanal-c0 → 2 H+-c0 + NADPH-c0 + GABA-c0 | cytosol | 1.2.1.3, 1.1.1.70 | NZ_KI912532_1_1338042_1336603 or NZ_KI912532_1_1972421_1970919 | -
RDH1: retinol:NAD+ oxidoreductase | NAD-c0 + Retinol-c0 ⇌ H+-c0 + NADH-c0 + Retinal-c0 | cytosol | 1.1.1.1 | NZ_KI912532_1_1578478_1579611 | -
ALCD3: Propane-1,3-diol:NAD+ 1-oxidoreductase | H+-c0 + NADH-c0 + Propanal-c0 ⇌ NAD-c0 + Optal-c0 | cytosol | 1.1.1.202 | NZ_KI912532_1_1578478_1579611 | -
ALCD19: Glycerol:NAD+ oxidoreductase | NAD-c0 + Glycerol-c0 → H+-c0 + NADH-c0 + D-Glyceraldehyde-c0 | cytosol | 1.1.1.21, 1.1.1.139 | NZ_KI912532_1_1578478_1579611 or NZ_KI912532_1_2258826_2259962 | - Closed in the default model.
ALCD25xi: Phenylethylalcohol:NAD+ oxidoreductase | NAD-c0 + 2-phenylethanol-c0 ⇌ H+-c0 + NADH-c0 + alpha-Tolualdehyde-c0 | cytosol | 1.1.1.1 | NZ_KI912532_1_1578478_1579611 | -
rxn02106_c0: 2-Propyn-1-al:NAD+ oxidoreductase | H2O-c0 + NAD-c0 + 2-Propyn-1-al ⇌ 2 H+-c0 + NADH-c0 + Propynoate | cytosol | 1.2.1.3, 1.1.1.70 | NZ_KI912532_1_1338042_1336603 or NZ_KI912532_1_1972421_1970919 | -
rxn02350_c0: 4-Trimethylammoniobutanal:NAD+ 1-oxidoreductase | H2O-c0 + NAD-c0 + 4-Trimethylammoniobutanal ⇌ 2 H+-c0 + NADH-c0 + gamma-butyrobetaine-c0 | cytosol | 1.2.1.47 | NZ_KI912532_1_1338042_1336603 or NZ_KI912532_1_1972421_1970919 | -
34DHALDD: 3,4-Dihydroxyphenylacetaldehyde:NAD+ oxidoreductase | H2O-c0 + NAD-c0 + Protocatechuatealdehyde-c0 ⇌ 2 H+-c0 + NADH-c0 + Homoprotocatechuate-c0 | cytosol | 1.2.1.29 | NZ_KI912532_1_1338042_1336603 or NZ_KI912532_1_1972421_1970919 | -
ACOAR3m: trans-Oct-2-enoyl-CoA reductase | H+-c0 + NADPH-c0 + (2E)-Octenoyl-CoA-c0 → NADP-c0 + Octanoyl-CoA-c0 | cytosol | 1.3.1.8 | NZ_KI912532_1_786535_787662 | -
ACOAR5m: trans-Dodec-2-enoyl-CoA reductase | H+-c0 + NADPH-c0 + (2E)-Dodecenoyl-CoA-c0 → NADP-c0 + Lauroyl-CoA-c0 | cytosol | 1.3.1.8 | NZ_KI912532_1_786535_787662 | -
rxn02729_c0: (S)-Methylmalonate semialdehyde:NAD+ oxidoreductase | H2O-c0 + NAD-c0 + 3-Oxo-2-methylpropanoate-c0 ⇌ 2 H+-c0 + NADH-c0 + Methylmalonate-c0 | cytosol | 1.2.1.3, 1.1.1.70 | NZ_KI912532_1_1338042_1336603 or NZ_KI912532_1_1972421_1970919 | -
ACOAR6m: trans-Tetradec-2-enoyl-CoA reductase | H+-c0 + NADPH-c0 + (2E)-Tetradecenoyl-CoA-c0 → NADP-c0 + Myristoyl-CoA-c0 | cytosol | 1.3.1.8 | NZ_KI912532_1_786535_787662 | -
ALDD20x_1: Imidazole acetaldehyde:NAD+ oxidoreductase | H2O-c0 + NAD-c0 + Imidazole acetaldehyde-c0 ⇌ 2 H+-c0 + NADH-c0 + 4-Imidazoleacetate-c0 | cytosol | 1.2.1.3, 1.1.1.70 | NZ_KI912532_1_1338042_1336603 or NZ_KI912532_1_1972421_1970919 | -
rxn02996_c0: 4-Hydroxyphenylethanol:NAD+ oxidoreductase | NAD-c0 + Tyrosol ⇌ H+-c0 + NADH-c0 + 4-Hydroxyphenylacetaldehyde-c0 | cytosol | 1.1.1.1 | NZ_KI912532_1_1578478_1579611 | -
rxn03106_c0: 3alpha,7alpha-Dihydroxy-5beta-cholestan-26-al:NAD+ oxidoreductase | H2O-c0 + NAD-c0 + 3alpha,7alpha-Dihydroxy-5beta-cholestan-26-al ⇌ 2 H+-c0 + NADH-c0 + 3alpha,7alpha-Dihydroxy-5beta-cholestanate | cytosol | 1.2.1.3, 1.1.1.70 | NZ_KI912532_1_1338042_1336603 or NZ_KI912532_1_1972421_1970919 | -
rxn03252_c0: trans-Dec-2-enoyl-CoA reductase | H+-c0 + NADPH-c0 + (2E)-Decenoyl-CoA-c0 → NADP-c0 + Decanoyl-CoA-c0 | cytosol | 1.3.1.8 | NZ_KI912532_1_786535_787662 | -
rxn03282_c0: rxn03282 | NAD-c0 + 5beta-Cholestane-3alpha,7alpha,26-triol ⇌ H+-c0 + NADH-c0 + 3alpha,7alpha-Dihydroxy-5beta-cholestan-26-al | cytosol | 1.1.1.1 | NZ_KI912532_1_1578478_1579611 | -
34DHOXPEGOX: 3,4-dihydroxyphenylethyleneglycol:NAD+ oxidoreductase | NAD-c0 + 3,4-Dihydroxyphenylethyleneglycol-c0 ⇌ H+-c0 + NADH-c0 + 3,4-Dihydroxymandelaldehyde-c0 | cytosol | 1.1.1.1 | NZ_KI912532_1_1578478_1579611 | -
rxn03335_c0: 3,4-Dihydroxymandelaldehyde:NAD+ oxidoreductase | H2O-c0 + NAD-c0 + 3,4-Dihydroxymandelaldehyde-c0 ⇌ 2 H+-c0 + NADH-c0 + Dihydroxymandelic acid | cytosol | 1.2.1.5 | NZ_KI912532_1_1338042_1336603 or NZ_KI912532_1_1972421_1970919 | -
rxn03343_c0: 3-Methoxy-4-hydroxyphenylglycolaldehyde:NAD+ oxidoreductase | H2O-c0 + NAD-c0 + 3-Methoxy-4-hydroxyphenylglycolaldehyde ⇌ 2 H+-c0 + NADH-c0 + Vanillylmandelic acid | cytosol | 1.2.1.5 | NZ_KI912532_1_1338042_1336603 or NZ_KI912532_1_1972421_1970919 | -
rxn03354_c0: 5-Hydroxyindoleacetaldehyde:NAD+ oxidoreductase | H2O-c0 + NAD-c0 + 5-Hydroxyindoleacetaldehyde-c0 ⇌ 2 H+-c0 + NADH-c0 + 5-Hydroxyindoleacetate | cytosol | 1.2.1.3, 1.1.1.70 | NZ_KI912532_1_1338042_1336603 or NZ_KI912532_1_1972421_1970919 | -
NABTNO: N4-Acetylaminobutanal:NAD+ oxidoreductase | H2O-c0 + NAD-c0 + N4-Acetylaminobutanal-c0 ⇌ 2 H+-c0 + NADH-c0 + 4-Acetamidobutanoate-c0 | cytosol | 1.2.1.3, 1.1.1.70 | NZ_KI912532_1_1338042_1336603 or NZ_KI912532_1_1972421_1970919 | -
rxn03598_c0: Chloroacetaldehyde:NAD+ oxidoreductase | H2O-c0 + NAD-c0 + 2-Chloroethanal ⇌ 2 H+-c0 + NADH-c0 + Chloroacetic acid | cytosol | 1.2.1.3, 1.1.1.70 | NZ_KI912532_1_1338042_1336603 or NZ_KI912532_1_1972421_1970919 | -
rxn03955_c0: 3-Methylbutanol:NAD(P) oxidoreductase | NAD-c0 + Isoamyl alcohol-c0 ⇌ H+-c0 + NADH-c0 + 3-Methylbutanal-c0 | cytosol | 1.1.1.1 | NZ_KI912532_1_1578478_1579611 | -
rxn04234_c0: Aldehyde:NAD+ oxidoreductase | H2O-c0 + NAD-c0 + Perillaldehyde ⇌ 2 H+-c0 + NADH-c0 + Perillic acid | cytosol | 1.2.1.3, 1.1.1.70 | NZ_KI912532_1_1338042_1336603 or NZ_KI912532_1_1972421_1970919 | -
rxn04726_c0: 1-hydroxymethylnaphthalene:NAD+ oxidoreductase | NAD-c0 + 1-Naphthalenemethanol ⇌ H+-c0 + NADH-c0 + 1-Naphthaldehyde | cytosol | 1.1.1.1 | NZ_KI912532_1_1578478_1579611 | -
rxn04736_c0: (2-naphthyl)methanol:NAD+ oxidoreductase | NAD-c0 + (2-Naphthyl)methanol ⇌ H+-c0 + NADH-c0 + 2-Naphthaldehyde | cytosol | 1.1.1.1 | NZ_KI912532_1_1578478_1579611 | -
rxn04793_c0: trans-Hex-2-enoyl-CoA reductase | H+-c0 + NADPH-c0 + (2E)-Hexenoyl-CoA-c0 → NADP-c0 + Hexanoyl-CoA | cytosol | 1.3.1.8 | NZ_KI912532_1_786535_787662 | -
rxn04908_c0: Trichloroethanol:NAD+ oxidoreductase | H+-c0 + NADH-c0 + Chloral hydrate → H2O-c0 + NAD-c0 + Trichloroethanol | cytosol | 1.1.1.1 | NZ_KI912532_1_1578478_1579611 | -
ABUTD: 4-aminobutanal:NAD+ 1-oxidoreductase | H2O-c0 + NAD-c0 + 4-Aminobutanal-c0 → 2 H+-c0 + NADH-c0 + GABA-c0 | cytosol | 1.2.1.3, 1.1.1.70 | NZ_KI912532_1_1338042_1336603 or NZ_KI912532_1_1972421_1970919 | -
ALDD8: 1-octanal dehydrogenase (NAD+) | H2O-c0 + NAD-c0 + octanal-c0 ⇌ 2 H+-c0 + NADH-c0 + octanoate-c0 | cytosol | 1.2.1.3, 1.1.1.70 | NZ_KI912532_1_1338042_1336603 or NZ_KI912532_1_1972421_1970919 | -
rxn11809_c0: alcophosphamide:NAD+ oxidoreductase | H+-c0 + NADH-c0 + Aldophosphamide ⇌ NAD-c0 + Alcophosphamide | cytosol | 1.1.1.1 | NZ_KI912532_1_1578478_1579611 | -
ALDD20x: Indole-3-acetaldehyde:NAD+ oxidoreductase | H2O-c0 + NAD-c0 + Indoleacetaldehyde-c0 → 2 H+-c0 + NADH-c0 + Indoleacetate-c0 | cytosol | 1.2.1.3, 1.1.1.70 | NZ_KI912532_1_1338042_1336603 or NZ_KI912532_1_1972421_1970919 | - Closed in the default model.
rxn11834_c0: 2-phenyl-1,3-propanediol monocarbamate:NAD+ oxidoreductase | NAD-c0 + 2-Phenyl-1,3-propanediol monocarbamate ⇌ H+-c0 + NADH-c0 + 3-Carbamoyl-2-phenylpropionaldehyde | cytosol | 1.1.1.1 | NZ_KI912532_1_1578478_1579611 | -
rxn11838_c0: 4-hydroxy-5-phenyltetrahydro-1,3-oxazin-2-one:NAD+ oxidoreductase | NAD-c0 + 4-Hydroxy-5-phenyltetrahydro-1,3-oxazin-2-one ⇌ H+-c0 + NADH-c0 + 5-Phenyl-1,3-oxazinane-2,4-dione | cytosol | 1.1.1.1 | NZ_KI912532_1_1578478_1579611 | -
rxn14054_c0: trans-3-Chloro-2-propene-1-ol:NAD+ oxidoreductase | NAD-c0 + trans-3-Chloro-2-propene-1-ol ⇌ H+-c0 + NADH-c0 + 3-Chloroallyl aldehyde | cytosol | 1.1.1.1 | NZ_KI912532_1_1578478_1579611 | -
rxn14089_c0: cis-3-Chloro-2-propene-1-ol:NAD+ oxidoreductase | NAD-c0 + cis-3-Chloro-2-propene-1-ol ⇌ H+-c0 + NADH-c0 + cis-3-Chloroallyl aldehyde | cytosol | 1.1.1.1 | NZ_KI912532_1_1578478_1579611 | -
rxn19124_c0: fatty aldehyde dehydrogenase | H2O-c0 + NAD-c0 + 1-Octanal ⇌ 2 H+-c0 + NADH-c0 + octanoate-c0 | cytosol | 1.2.1.3, 1.1.1.70 | NZ_KI912532_1_1338042_1336603 or NZ_KI912532_1_1972421_1970919 | -
rxn33160_c0: 3-Butyn-1-al:NAD+ oxidoreductase | H2O-c0 + NAD-c0 + 3-Butyn-1-al ⇌ 2 H+-c0 + NADH-c0 + 3-Butynoate | cytosol | 1.2.1.3, 1.1.1.70 | NZ_KI912532_1_1338042_1336603 or NZ_KI912532_1_1972421_1970919 | -
FACOAL80: octanoyl-CoA ligase | ATP-c0 + CoA-c0 + octanoate-c0 → PPi-c0 + H+-c0 + AMP-c0 + Octanoyl-CoA-c0 | cytosol | 6.2.1.3 | NZ_KI912532_1_2278586_2280244 or NZ_KI912532_1_615450_613840 | -
ALDD32: D-Glucuronolactone:NAD+ oxidoreductase | 2 H2O-c0 + NAD-c0 + Glucurone-c0 → 3 H+-c0 + NADH-c0 + D-Glucarate-c0 | cytosol | 1.2.1.3, 1.1.1.70 | NZ_KI912532_1_1338042_1336603 or NZ_KI912532_1_1972421_1970919 | -
FACOAL160: Palmitate:CoA ligase (AMP-forming) | ATP-c0 + CoA-c0 + Palmitate-c0 → PPi-c0 + H+-c0 + AMP-c0 + Palmitoyl-CoA-c0 | cytosol | 6.2.1.3 | NZ_KI912532_1_2278586_2280244 or NZ_KI912532_1_615450_613840 | -
rxn05247_c0: FACOAL140(ISO) | ATP-c0 + CoA-c0 + fa1 → PPi-c0 + AMP-c0 + fa1coa | cytosol | 6.2.1.3 | NZ_KI912532_1_2278586_2280244 or NZ_KI912532_1_615450_613840 | -
rxn05248_c0: FACOAL150(anteiso) | ATP-c0 + CoA-c0 + fa4 → PPi-c0 + AMP-c0 + fa4coa | cytosol | 6.2.1.3 | NZ_KI912532_1_2278586_2280244 or NZ_KI912532_1_615450_613840 | -
rxn05249_c0: FACOAL150(ISO) | ATP-c0 + CoA-c0 + fa3 → PPi-c0 + AMP-c0 + fa3coa | cytosol | 6.2.1.3 | NZ_KI912532_1_2278586_2280244 or NZ_KI912532_1_615450_613840 | -
rxn05250_c0: FACOAL160(ISO) | ATP-c0 + CoA-c0 + fa6 → PPi-c0 + AMP-c0 + fa6coa | cytosol | 6.2.1.3 | NZ_KI912532_1_2278586_2280244 or NZ_KI912532_1_615450_613840 | -
rxn05251_c0: FACOAL170(anteiso) | ATP-c0 + CoA-c0 + fa12 → PPi-c0 + AMP-c0 + fa12coa | cytosol | 6.2.1.3 | NZ_KI912532_1_2278586_2280244 or NZ_KI912532_1_615450_613840 | -
rxn05252_c0: FACOAL170(ISO) | ATP-c0 + CoA-c0 + fa11 → PPi-c0 + AMP-c0 + fa11coa | cytosol | 6.2.1.3 | NZ_KI912532_1_2278586_2280244 or NZ_KI912532_1_615450_613840 | -
rxn05736_c0: acyl-coenzyme A ligase | ATP-c0 + CoA-c0 + Myristic acid → PPi-c0 + H+-c0 + AMP-c0 + Myristoyl-CoA-c0 | cytosol | 6.2.1.3 | NZ_KI912532_1_2278586_2280244 or NZ_KI912532_1_615450_613840 | -
rxn08448_c0: fatty-acid-CoA ligase (decanoate transport via vectoral Co-A coupling) | ATP-c0 [cytosol] + CoA-c0 [cytosol] + H+-e0 [extracellular] + Decanoate [extracellular] → PPi-c0 [cytosol] + 2 H+-c0 [cytosol] + AMP-c0 [cytosol] + Decanoyl-CoA-c0 [cytosol] | several | 6.2.1.3 | NZ_KI912532_1_2278586_2280244 or NZ_KI912532_1_615450_613840 | -
rxn08449_c0: fatty-acid-CoA ligase (dodecanoate transport via vectoral Co-A coupling) | ATP-c0 [cytosol] + CoA-c0 [cytosol] + H+-e0 [extracellular] + ddca [extracellular] → PPi-c0 [cytosol] + 2 H+-c0 [cytosol] + AMP-c0 [cytosol] + Lauroyl-CoA-c0 [cytosol] | several | 6.2.1.3 | NZ_KI912532_1_2278586_2280244 or NZ_KI912532_1_615450_613840 | -
rxn08450_c0: fatty-acid-CoA ligase (tetradecanoate transport via vectoral Co-A coupling) | ATP-c0 [cytosol] + CoA-c0 [cytosol] + H+-e0 [extracellular] + Myristic acid [extracellular] → PPi-c0 [cytosol] + 2 H+-c0 [cytosol] + AMP-c0 [cytosol] + Myristoyl-CoA-c0 [cytosol] | several | 6.2.1.3 | NZ_KI912532_1_2278586_2280244 or NZ_KI912532_1_615450_613840 | -
rxn08451_c0: fatty-acid-CoA ligase (tetradecenoate transport via vectoral Co-A coupling) | ATP-c0 [cytosol] + CoA-c0 [cytosol] + H+-e0 [extracellular] + tetradecenoate [extracellular] → PPi-c0 [cytosol] + H+-c0 [cytosol] + AMP-c0 [cytosol] + Tetradecenoyl-CoA [cytosol] | several | 6.2.1.3 | NZ_KI912532_1_2278586_2280244 or NZ_KI912532_1_615450_613840 | -
rxn08452_c0: fatty-acid-CoA ligase (hexadecanoate transport via vectoral Co-A coupling) | ATP-c0 [cytosol] + CoA-c0 [cytosol] + H+-e0 [extracellular] + Palmitate-e0 [extracellular] → PPi-c0 [cytosol] + 2 H+-c0 [cytosol] + AMP-c0 [cytosol] + Palmitoyl-CoA-c0 [cytosol] | several | 6.2.1.3 | NZ_KI912532_1_2278586_2280244 or NZ_KI912532_1_615450_613840 | -
rxn08453_c0: fatty-acid-CoA ligase (hexadecenoate transport via vectoral Co-A coupling) | ATP-c0 [cytosol] + CoA-c0 [cytosol] + H+-e0 [extracellular] + hexadecenoate [extracellular] → PPi-c0 [cytosol] + H+-c0 [cytosol] + AMP-c0 [cytosol] + Hexadecenoyl-CoA [cytosol] | several | 6.2.1.3 | NZ_KI912532_1_2278586_2280244 or NZ_KI912532_1_615450_613840 | -
rxn08454_c0: fatty-acid-CoA ligase (octadecanoate transport via vectoral Co-A coupling) | ATP-c0 [cytosol] + CoA-c0 [cytosol] + H+-e0 [extracellular] + ocdca-e0 [extracellular] → PPi-c0 [cytosol] + 2 H+-c0 [cytosol] + AMP-c0 [cytosol] + strcoa-c0 [cytosol] | several | 6.2.1.3 | NZ_KI912532_1_2278586_2280244 or NZ_KI912532_1_615450_613840 | -
rxn08455_c0: fatty-acid-CoA ligase (octadecenoate transport via vectoral Co-A coupling) | ATP-c0 [cytosol] + CoA-c0 [cytosol] + H+-e0 [extracellular] + octadecenoate [extracellular] → PPi-c0 [cytosol] + H+-c0 [cytosol] + AMP-c0 [cytosol] + Octadecenoyl-CoA [cytosol] | several | 6.2.1.3 | NZ_KI912532_1_2278586_2280244 or NZ_KI912532_1_615450_613840 | -
rxn08456_c0: fatty-acid-CoA ligase (hexanoate transport via vectoral Co-A coupling) | ATP-c0 [cytosol] + CoA-c0 [cytosol] + H+-e0 [extracellular] + Hexanoate-e0 [extracellular] → PPi-c0 [cytosol] + 2 H+-c0 [cytosol] + AMP-c0 [cytosol] + Hexanoyl-CoA [cytosol] | several | 6.2.1.3 | NZ_KI912532_1_2278586_2280244 or NZ_KI912532_1_615450_613840 | -
rxn08457_c0: fatty-acid-CoA ligase (octanoate transport via vectoral Co-A coupling) | ATP-c0 [cytosol] + CoA-c0 [cytosol] + H+-e0 [extracellular] + octanoate-e0 [extracellular] → PPi-c0 [cytosol] + 2 H+-c0 [cytosol] + AMP-c0 [cytosol] + Octanoyl-CoA-c0 [cytosol] | several | 6.2.1.3 | NZ_KI912532_1_2278586_2280244 or NZ_KI912532_1_615450_613840 | -
rxn09447_c0: fatty-acid--CoA ligase (octadecynoate) | ATP-c0 + CoA-c0 + octadecynoate → PPi-c0 + AMP-c0 + Octadecynoyl-CoA | cytosol | 6.2.1.3 | NZ_KI912532_1_2278586_2280244 or NZ_KI912532_1_615450_613840 | -
FACOAL180: acyl-coenzyme A ligase | ATP-c0 + CoA-c0 + ocdca-c0 → PPi-c0 + H+-c0 + AMP-c0 + strcoa-c0 | cytosol | 6.2.1.3 | NZ_KI912532_1_2278586_2280244 or NZ_KI912532_1_615450_613840 | -
rxn09452_c0: acyl-coenzyme A ligase | ATP-c0 + CoA-c0 + ddca → PPi-c0 + H+-c0 + AMP-c0 + Lauroyl-CoA-c0 | cytosol | 6.2.1.3 | NZ_KI912532_1_2278586_2280244 or NZ_KI912532_1_615450_613840 | -
rxn09453_c0: fatty-acid--CoA ligase (decanoate), peroxisomal | ATP-c0 + CoA-c0 + Decanoate → PPi-c0 + H+-c0 + AMP-c0 + Decanoyl-CoA-c0 | cytosol | 6.2.1.3 | NZ_KI912532_1_2278586_2280244 or NZ_KI912532_1_615450_613840 | -
rxn10404_c0: fatty-acid--CoA ligase (Iso-C14:0) | ATP-c0 + CoA-c0 + fa1 → PPi-c0 + AMP-c0 + Iso-C14:0 CoA | cytosol | 6.2.1.3 | NZ_KI912532_1_2278586_2280244 or NZ_KI912532_1_615450_613840 | -
rxn10405_c0: fatty-acid--CoA ligase (anteiso-C15:0) | ATP-c0 + CoA-c0 + fa4 → PPi-c0 + AMP-c0 + Anteiso-C15:0 CoA | cytosol | 6.2.1.3 | NZ_KI912532_1_2278586_2280244 or NZ_KI912532_1_615450_613840 | -
rxn10406_c0: fatty-acid--CoA ligase (Iso-C15:0) | ATP-c0 + CoA-c0 + fa3 → PPi-c0 + AMP-c0 + Iso-C15:0 CoA | cytosol | 6.2.1.3 | NZ_KI912532_1_2278586_2280244 or NZ_KI912532_1_615450_613840 | -
rxn10407_c0: fatty-acid--CoA ligase (Iso-C16:0) | ATP-c0 + CoA-c0 + fa6 → PPi-c0 + AMP-c0 + Iso-C16:0 CoA | cytosol | 6.2.1.3 | NZ_KI912532_1_2278586_2280244 or NZ_KI912532_1_615450_613840 | -
rxn10409_c0: fatty-acid--CoA ligase (Iso-C17:0) | ATP-c0 + CoA-c0 + fa11 → PPi-c0 + AMP-c0 + Iso-C17:0 CoA | cytosol | 6.2.1.3 | NZ_KI912532_1_2278586_2280244 or NZ_KI912532_1_615450_613840 | -
rxn12282_c0: acyl coa transferase (c18:1(c9)) | ATP-c0 + CoA-c0 + Oleate-c0 → PPi-c0 + H+-c0 + AMP-c0 + cis-octadec-9-enoyl-coa | cytosol | 6.2.1.3 | NZ_KI912532_1_2278586_2280244 or NZ_KI912532_1_615450_613840 | -